Methanothermobacter_A_sp_ (MetabioinfomicsLab/Sanguineti_2025_code): seed.pwy88
Organism: an organism or community that the file does not name
6 reactions and 2 genes.

1. UDP-glucose:NAD+ 6-oxidoreductase (rxn00211_c0), EC 1.1.1.22
   H2O + 2 NAD + UDP-glucose <-> 3 H+ + 2 NADH + UDPglucuronate  (cytosol)
   Genes: mca_mca_bin_63425_contig_177791_1764_484
   MetaNetX MNXR105063

2. alpha-D-Glucose 1-phosphate 1,6-phosphomutase (rxn00704_c0), EC 5.4.2.2, 2.7.5.1
   Glucose-1-phosphate <-> D-glucose-6-phosphate  (cytosol)
   Genes: mca_mca_bin_63425_contig_115811_32_1363
   KEGG R08639; MetaNetX MNXR102548

3. D-Ribose 1,5-phosphomutase (rxn00778_c0), EC 5.4.2.2, 2.7.5.1
   Ribose 1-phosphate <-> ribose-5-phosphate  (cytosol)
   Genes: mca_mca_bin_63425_contig_115811_32_1363
   MetaNetX MNXR106810

4. alpha-D-Hexose 1-phosphate 1,6-phosphomutase (rxn02379_c0), EC 5.4.2.2, 2.7.5.1
   alpha-D-Hexose 1-phosphate <-> alpha-D-Hexose 6-phosphate  (cytosol)
   Genes: mca_mca_bin_63425_contig_115811_32_1363
   KEGG R03319; MetaNetX MNXR108091

5. alpha-D-glucose 1,6-phosphomutase (rxn12204_c0), EC 5.4.2.2, 2.7.5.1
   Glucose-1-phosphate <-> beta-D-Glucose 6-phosphate  (cytosol)
   Genes: mca_mca_bin_63425_contig_115811_32_1363

6. D-Ribose 1,5-phosphomutase (rxn15115_c0), EC 5.4.2.2, 2.7.5.1
   Ribose 1-phosphate <-> alpha-D-Ribose 5-phosphate  (cytosol)
   Genes: mca_mca_bin_63425_contig_115811_32_1363

Genes: mca_mca_bin_63425_contig_177791_1764_484, mca_mca_bin_63425_contig_115811_32_1363